cis-vaccenate biosynthesis in an organism or community that the file does not name
Subsystem of output (mishakula-group/BioEMMA_article), a genome-scale metabolic model of an organism or community that the file does not name. It holds 70 reactions and 14 genes.

reaction | equation | compartment | EC | gene rule | PMID
rxn05324_c0: Dodecanoyl-[acyl-carrier protein]:malonyl-CoA C-acyltransferase(decarboxylating, oxoacyl- and enoyl-reducing) | H+ + NADH + (2E)-Dodecenoyl-[acp] => NAD + Dodecanoyl-ACP | cytosol | 1.3.1.9 | BJKHBEAE_00184 or BJKHBEAE_00287 or BJKHBEAE_00933 or BJKHBEAE_01531 or BJKHBEAE_02911 | -
rxn05345_c0: dodecanoyl-[acyl-carrier-protein]:malonyl-[acyl-carrier-protein] C-acyltransferase (decarboxylating) | H+ + Dodecanoyl-ACP + Malonyl-acyl-carrierprotein- => CO2 + 3-oxotetradecanoyl-acp + ACP | cytosol | 2.3.1.179, 2.3.1.41 | BJKHBEAE_00184 or BJKHBEAE_00287 or BJKHBEAE_00933 or BJKHBEAE_00981 or BJKHBEAE_01364 or BJKHBEAE_01368 or BJKHBEAE_01531 | -
rxn05342_c0: (3R)-3-Hydroxytetradecanoyl-[acyl-carrier-protein]:NADP+ oxidoreductase | NADP + HMA <=> H+ + NADPH + 3-oxotetradecanoyl-acp | cytosol | 1.1.1.100 | BJKHBEAE_00184 or BJKHBEAE_00287 or BJKHBEAE_00933 or BJKHBEAE_01366 or BJKHBEAE_01531 | -
rxn06556_c0: Dodecanoyl-[acyl-carrier-protein] hydrolase | H2O + Dodecanoyl-ACP => H+ + ACP + ddca | cytosol | 3.1.2.14 | BJKHBEAE_02549 or BJKHBEAE_02559 or BJKHBEAE_03895 | -
rxn05329_c0: (3R)-3-Hydroxybutanoyl-[acyl-carrier-protein] hydro-lyase | (R)-3-Hydroxybutanoyl-[acyl-carrier protein] => H2O + But-2-enoyl-[acyl-carrier protein] | cytosol | 4.2.1.59 | BJKHBEAE_00449 or BJKHBEAE_01671 | -
rxn05322_c0: Butyryl-[acyl-carrier protein]:malonyl-CoA C-acyltransferase(decarboxylating, oxoacyl- and enoyl-reducing) | H+ + NADH + But-2-enoyl-[acyl-carrier protein] => NAD + Butyryl-ACP | cytosol | 1.3.1.9 | BJKHBEAE_00184 or BJKHBEAE_00287 or BJKHBEAE_00933 or BJKHBEAE_01531 or BJKHBEAE_02911 | -
rxn05346_c0: butyryl-[acyl-carrier protein]:malonyl-[acyl-carrier-protein] C-acyltransferase (decarboxylating) | H+ + Butyryl-ACP + Malonyl-acyl-carrierprotein- => CO2 + 3-Oxohexanoyl-[acp] + ACP | cytosol | 2.3.1.179, 2.3.1.41 | BJKHBEAE_00184 or BJKHBEAE_00287 or BJKHBEAE_00933 or BJKHBEAE_00981 or BJKHBEAE_01364 or BJKHBEAE_01368 or BJKHBEAE_01531 | -
rxn05337_c0: (3R)-3-Hydroxyhexanoyl-[acyl-carrier-protein]:NADP+ oxidoreductase | NADP + D-3-Hydroxyhexanoyl-[acp] <=> H+ + NADPH + 3-Oxohexanoyl-[acp] | cytosol | 1.1.1.100 | BJKHBEAE_00184 or BJKHBEAE_00287 or BJKHBEAE_00933 or BJKHBEAE_01366 or BJKHBEAE_01531 | -
rxn07981_c0: 3-hydroxyacyl-[acyl-carrier-protein] dehydratase (n-C4:0) | (R)-3-Hydroxyacyl-[acyl-carrier protein] <=> H2O + But-2-enoyl-[acyl-carrier protein] | cytosol | 4.2.1.59 | BJKHBEAE_00449 or BJKHBEAE_01671 | -
rxn05330_c0: (3R)-3-Hydroxybutanoyl-[acyl-carrier-protein] hydro-lyase | D-3-Hydroxyhexanoyl-[acp] <=> H2O + (2E)-Hexenoyl-[acp] | cytosol | 4.2.1.59 | BJKHBEAE_00184 or BJKHBEAE_00287 or BJKHBEAE_00449 or BJKHBEAE_00933 or BJKHBEAE_01531 or BJKHBEAE_01671 | -
rxn05326_c0: Hexanoyl-[acyl-carrier protein]:malonyl-CoA C-acyltransferase(decarboxylating, oxoacyl- and enoyl-reducing) | H+ + NADH + (2E)-Hexenoyl-[acp] => NAD + Hexanoyl-ACP | cytosol | 1.3.1.9 | BJKHBEAE_00184 or BJKHBEAE_00287 or BJKHBEAE_00933 or BJKHBEAE_01531 or BJKHBEAE_02911 | -
rxn05350_c0: hexanoyl-[acyl-carrier protein]:malonyl-[acyl-carrier-protein] C-acyltransferase (decarboxylating) | H+ + Hexanoyl-ACP + Malonyl-acyl-carrierprotein- => CO2 + 3-oxooctanoyl-acp + ACP | cytosol | 2.3.1.179, 2.3.1.41 | BJKHBEAE_00184 or BJKHBEAE_00287 or BJKHBEAE_00933 or BJKHBEAE_00981 or BJKHBEAE_01364 or BJKHBEAE_01368 or BJKHBEAE_01531 | -
rxn05341_c0: (3R)-3-Hydroxyoctanoyl-[acyl-carrier-protein]:NADP+ oxidoreductase | NADP + (R)-3-Hydroxyoctanoyl-[acyl-carrier protein] <=> H+ + NADPH + 3-oxooctanoyl-acp | cytosol | 1.1.1.100 | BJKHBEAE_00184 or BJKHBEAE_00287 or BJKHBEAE_00933 or BJKHBEAE_01366 or BJKHBEAE_01531 | -
rxn05332_c0: (3R)-3-Hydroxypalmitoyl-[acyl-carrier-protein] hydro-lyase | R-3-hydroxypalmitoyl-acyl-carrierprotein- <=> H2O + (2E)-Hexadecenoyl-[acp] | cytosol | 4.2.1.59 | BJKHBEAE_00184 or BJKHBEAE_00287 or BJKHBEAE_00449 or BJKHBEAE_00933 or BJKHBEAE_01531 or BJKHBEAE_01671 | -
rxn05328_c0: Hexadecanoyl-[acyl-carrier protein]:malonyl-CoA C-acyltransferase(decarboxylating, oxoacyl- and enoyl-reducing) | H+ + NADH + (2E)-Hexadecenoyl-[acp] => NAD + hexadecanoyl-acp | cytosol | 1.3.1.9 | BJKHBEAE_00184 or BJKHBEAE_00287 or BJKHBEAE_00933 or BJKHBEAE_01531 or BJKHBEAE_02911 | -
rxn08392_c0: trans hexadecenoyl-[acp] reductase | H+ + NADH + (2E)-Hexadecenoyl-[acp] => NAD + Palmitoyl-ACP | cytosol | 1.3.1.9 | BJKHBEAE_02911 | -
rxn05334_c0: (3R)-3-Hydroxybutanoyl-[acyl-carrier-protein] hydro-lyase | (R)-3-Hydroxyoctanoyl-[acyl-carrier protein] => H2O + (2E)-Octenoyl-[acp] | cytosol | 4.2.1.59 | BJKHBEAE_00184 or BJKHBEAE_00287 or BJKHBEAE_00449 or BJKHBEAE_00933 or BJKHBEAE_01531 or BJKHBEAE_01671 | -
rxn05325_c0: Octanoyl-[acyl-carrier protein]:malonyl-CoA C-acyltransferase(decarboxylating, oxoacyl- and enoyl-reducing) | H+ + NADH + (2E)-Octenoyl-[acp] => NAD + Octanoyl-ACP | cytosol | 1.3.1.9 | BJKHBEAE_00184 or BJKHBEAE_00287 or BJKHBEAE_00933 or BJKHBEAE_01531 or BJKHBEAE_02911 | -
rxn05343_c0: Octanoyl-[acyl-carrier protein]:malonyl-[acyl-carrier-protein] C-acyltransferase (decarboxylating) | H+ + Octanoyl-ACP + Malonyl-acyl-carrierprotein- => CO2 + 3-oxodecanoyl-acp + ACP | cytosol | 2.3.1.179, 2.3.1.41 | BJKHBEAE_00184 or BJKHBEAE_00287 or BJKHBEAE_00933 or BJKHBEAE_00981 or BJKHBEAE_01364 or BJKHBEAE_01368 or BJKHBEAE_01531 | -
rxn05338_c0: (3R)-3-Hydroxydecanoyl-[acyl-carrier-protein]:NADP+ oxidoreductase | H+ + NADPH + 3-oxodecanoyl-acp => NADP + (R)-3-Hydroxydecanoyl-[acyl-carrier protein] | cytosol | 1.1.1.100 | BJKHBEAE_00184 or BJKHBEAE_00287 or BJKHBEAE_00933 or BJKHBEAE_01366 or BJKHBEAE_01531 | -
rxn05333_c0: (3R)-3-Hydroxybutanoyl-[acyl-carrier-protein] hydro-lyase | (R)-3-Hydroxydecanoyl-[acyl-carrier protein] <=> H2O + (2E)-Decenoyl-[acp] | cytosol | 4.2.1.59 | BJKHBEAE_00184 or BJKHBEAE_00287 or BJKHBEAE_00449 or BJKHBEAE_00933 or BJKHBEAE_01531 or BJKHBEAE_01671 | -
rxn05327_c0: Decanoyl-[acyl-carrier protein]:malonyl-CoA C-acyltransferase(decarboxylating, oxoacyl- and enoyl-reducing) | H+ + NADH + (2E)-Decenoyl-[acp] => NAD + Decanoyl-ACP | cytosol | 1.3.1.9 | BJKHBEAE_00184 or BJKHBEAE_00287 or BJKHBEAE_00933 or BJKHBEAE_01531 or BJKHBEAE_02911 | -
rxn05348_c0: Decanoyl-[acyl-carrier protein]:malonyl-[acyl-carrier-protein] C-acyltransferase (decarboxylating) | H+ + Decanoyl-ACP + Malonyl-acyl-carrierprotein- => CO2 + 3-oxododecanoyl-acp + ACP | cytosol | 2.3.1.179, 2.3.1.41 | BJKHBEAE_00184 or BJKHBEAE_00287 or BJKHBEAE_00933 or BJKHBEAE_00981 or BJKHBEAE_01364 or BJKHBEAE_01368 or BJKHBEAE_01531 | -
rxn05340_c0: (3R)-3-Hydroxydodecanoyl-[acyl-carrier-protein]:NADP+ oxidoreductase | NADP + D-3-Hydroxydodecanoyl-[acp] <=> H+ + NADPH + 3-oxododecanoyl-acp | cytosol | 1.1.1.100 | BJKHBEAE_00184 or BJKHBEAE_00287 or BJKHBEAE_00933 or BJKHBEAE_01366 or BJKHBEAE_01531 | -
rxn08433_c0: fatty-acyl-ACP hydrolase | H2O + Decanoyl-ACP => H+ + ACP + Decanoate | cytosol | 3.1.2.14 | BJKHBEAE_02559 | -
rxn08438_c0: fatty-acyl-ACP hydrolase | H2O + Octanoyl-ACP => H+ + ACP + octanoate | cytosol | 3.1.2.14 | BJKHBEAE_02559 | -
rxn05335_c0: (3R)-3-Hydroxypalmitoyl-[acyl-carrier-protein] hydro-lyase | HMA <=> H2O + (2E)-Tetradecenoyl-[acp] | cytosol | 4.2.1.59 | BJKHBEAE_00184 or BJKHBEAE_00287 or BJKHBEAE_00449 or BJKHBEAE_00933 or BJKHBEAE_01531 or BJKHBEAE_01671 | -
rxn05323_c0: Tetradecanoyl-[acyl-carrier protein]:malonyl-CoA C-acyltransferase(decarboxylating, oxoacyl- and enoyl-reducing) | H+ + NADH + (2E)-Tetradecenoyl-[acp] => NAD + Myristoyl-ACP | cytosol | 1.3.1.9 | BJKHBEAE_00184 or BJKHBEAE_00287 or BJKHBEAE_00933 or BJKHBEAE_01531 or BJKHBEAE_02911 | -
rxn05344_c0: Tetradecanoyl-[acyl-carrier protein]:malonyl-[acyl-carrier-protein] C-acyltransferase (decarboxylating) | H+ + Myristoyl-ACP + Malonyl-acyl-carrierprotein- => CO2 + 3-oxohexadecanoyl-acp + ACP | cytosol | 2.3.1.179, 2.3.1.41 | BJKHBEAE_00184 or BJKHBEAE_00287 or BJKHBEAE_00933 or BJKHBEAE_00981 or BJKHBEAE_01364 or BJKHBEAE_01368 or BJKHBEAE_01531 | -
rxn05336_c0: (3R)-3-Hydroxypalmitoyl-[acyl-carrier-protein]:NADP+ oxidoreductase | NADP + R-3-hydroxypalmitoyl-acyl-carrierprotein- <=> H+ + NADPH + 3-oxohexadecanoyl-acp | cytosol | 1.1.1.100 | BJKHBEAE_00184 or BJKHBEAE_00287 or BJKHBEAE_00933 or BJKHBEAE_01366 or BJKHBEAE_01531 | -
rxn08434_c0: fatty-acyl-ACP hydrolase | H2O + Myristoyl-ACP => H+ + ACP + Myristic acid | cytosol | 3.1.2.14 | BJKHBEAE_02559 | -
rxn05339_c0: (3R)-3-Hydroxybutanoyl-[acyl-carrier protein]:NADP+ oxidoreductase | NADP + (R)-3-Hydroxybutanoyl-[acyl-carrier protein] <=> H+ + NADPH + Acetoacetyl-ACP | cytosol | 1.1.1.100 | BJKHBEAE_00184 or BJKHBEAE_00287 or BJKHBEAE_00933 or BJKHBEAE_01366 or BJKHBEAE_01531 | -
rxn05347_c0: Acyl-[acyl-carrier-protein]:malonyl-[acyl-carrier-protein] C-acyltransferase (decarboxylating) | H+ + Malonyl-acyl-carrierprotein- + Acetyl-ACP => CO2 + Acetoacetyl-ACP + ACP | cytosol | 2.3.1.179, 2.3.1.41 | BJKHBEAE_00184 or BJKHBEAE_00287 or BJKHBEAE_00933 or BJKHBEAE_00981 or BJKHBEAE_01364 or BJKHBEAE_01368 or BJKHBEAE_01531 | -
rxn05360_c0: 4-methyl-3-oxo-hexanoyl-ACP:NADP+ oxidoreductase | H+ + NADPH + 4-methyl-3-oxo-hexanoyl-ACP <=> NADP + 4-methyl-3-hydroxy-hexanoyl-ACP | cytosol | 1.1.1.100 | BJKHBEAE_01366 | -
rxn05364_c0: 6-methyl-3-oxo-octanoyl-ACP:NADP+ oxidoreductase | H+ + NADPH + 6-methyl-3-oxo-octanoyl-ACP <=> NADP + 6-methyl-3-hydroxy-octanoyl-ACP | cytosol | 1.1.1.100 | BJKHBEAE_01366 | -
rxn05368_c0: 8-methyl-3-oxo-decanoyl-ACP:NADP+ oxidoreductase | H+ + NADPH + 8-methyl-3-oxo-decanoyl-ACP <=> NADP + 8-methyl-3-hydroxy-decanoyl-ACP | cytosol | 1.1.1.100 | BJKHBEAE_01366 | -
rxn05372_c0: 10-methyl-3-oxo-dodecanoyl-ACP:NADP+ oxidoreductase | H+ + NADPH + 10-methyl-3-oxo-dodecanoyl-ACP <=> NADP + 10-methyl-3-hydroxy-dodecanoyl-ACP | cytosol | 1.1.1.100 | BJKHBEAE_01366 | -
rxn05376_c0: 12-methyl-3-oxo-tetra-decanoyl-ACP:NADP+ oxidoreductase | H+ + NADPH + 12-methyl-3-oxo-tetra-decanoyl-ACP <=> NADP + 12-methyl-3-hydroxy-tetra-decanoyl-ACP | cytosol | 1.1.1.100 | BJKHBEAE_01366 | -
rxn05380_c0: 14-methyl-3-oxo-hexa-decanoyl-ACP:NADP+ oxidoreductase | H+ + NADPH + 14-methyl-3-oxo-hexa-decanoyl-ACP <=> NADP + 14-methyl-3-hydroxy-hexa-decanoyl-ACP | cytosol | 1.1.1.100 | BJKHBEAE_01366 | -
rxn05385_c0: 5-methyl-3-oxo-hexanoyl-ACP:NADP+ oxidoreductase | H+ + NADPH + 5-methyl-3-oxo-hexanoyl-ACP <=> NADP + 5-methyl-3-hydroxy-hexanoyl-ACP | cytosol | 1.1.1.100 | BJKHBEAE_01366 | -
rxn05389_c0: 7-methyl-3-oxo-octanoyl-ACP:NADP+ oxidoreductase | H+ + NADPH + 7-methyl-3-oxo-octanoyl-ACP <=> NADP + 7-methyl-3-hydroxy-octanoyl-ACP | cytosol | 1.1.1.100 | BJKHBEAE_01366 | -
rxn05393_c0: 9-methyl-3-oxo-decanoyl-ACP:NADP+ oxidoreductase | H+ + NADPH + 9-methyl-3-oxo-decanoyl-ACP <=> NADP + 9-methyl-3-hydroxy-decanoyl-ACP | cytosol | 1.1.1.100 | BJKHBEAE_01366 | -
rxn05397_c0: 11-methyl-3-oxo-dodecanoyl-ACP:NADP+ oxidoreductase | H+ + NADPH + 11-methyl-3-oxo-dodecanoyl-ACP <=> NADP + 11-methyl-3-hydroxy-dodecanoyl-ACP | cytosol | 1.1.1.100 | BJKHBEAE_01366 | -
rxn05401_c0: 13-methyl-3-oxo-tetra-decanoyl-ACP:NADP+ oxidoreductase | H+ + NADPH + 13-methyl-3-oxo-tetra-decanoyl-ACP <=> NADP + 13-methyl-3-hydroxy-tetra-decanoyl-ACP | cytosol | 1.1.1.100 | BJKHBEAE_01366 | -
rxn05405_c0: 15-methyl-3-oxo-hexa-decanoyl-ACP:NADP+ oxidoreductase | H+ + NADPH + 15-methyl-3-oxo-hexa-decanoyl-ACP <=> NADP + 15-methyl-3-hydroxy-hexa-decanoyl-ACP | cytosol | 1.1.1.100 | BJKHBEAE_01366 | -
rxn05410_c0: 4-methyl-3-oxo-pentanoyl-ACP:NADP+ oxidoreductase | H+ + NADPH + 4-methyl-3-oxo-pentanoyl-ACP <=> NADP + 4-methyl-3-hydroxy-pentanoyl-ACP | cytosol | 1.1.1.100 | BJKHBEAE_01366 | -
rxn05414_c0: 6-methyl-3-oxo-heptanoyl-ACP:NADP+ oxidoreductase | H+ + NADPH + 6-methyl-3-oxo-heptanoyl-ACP <=> NADP + 6-methyl-3-hydroxy-heptanoyl-ACP | cytosol | 1.1.1.100 | BJKHBEAE_01366 | -
rxn05418_c0: 8-methyl-3-oxo-nonanoyl-ACP:NADP+ oxidoreductase | H+ + NADPH + 8-methyl-3-oxo-nonanoyl-ACP <=> NADP + 8-methyl-3-hydroxy-nonanoyl-ACP | cytosol | 1.1.1.100 | BJKHBEAE_01366 | -
rxn05422_c0: 10-methyl-3-oxo-undecanoyl-ACP:NADP+ oxidoreductase | H+ + NADPH + 10-methyl-3-oxo-undecanoyl-ACP <=> NADP + 10-methyl-3-hydroxy-undecanoyl-ACP | cytosol | 1.1.1.100 | BJKHBEAE_01366 | -
rxn05426_c0: 12-methyl-3-oxo-tridecanoyl-ACP:NADP+ oxidoreductase | H+ + NADPH + 12-methyl-3-oxo-tridecanoyl-ACP <=> NADP + 12-methyl-3-hydroxy-tridecanoyl-ACP | cytosol | 1.1.1.100 | BJKHBEAE_01366 | -
rxn05430_c0: 14-methyl-3-oxo-pentadecanoyl-ACP:NADP+ oxidoreductase | H+ + NADPH + 14-methyl-3-oxo-pentadecanoyl-ACP <=> NADP + 14-methyl-3-hydroxy-pentadecanoyl-ACP | cytosol | 1.1.1.100 | BJKHBEAE_01366 | -
rxn05461_c0: 3-Hydroxyoctodecanoyl-ACP:NADP+ oxidoreductase | H+ + NADPH + 3-Oxooctodecanoyl-ACP <=> NADP + 3-Hydroxyoctodecanoyl-ACP | cytosol | 1.1.1.100 | BJKHBEAE_01366 | -
rxn05994_c0: acyl-[acyl-carrier-protein]:NAD+ oxidoreductase | H+ + NADH + trans-2,3-Dehydroacyl-[acyl-carrier protein] => NAD + Acyl-[acyl-carrier protein] | cytosol | 1.3.1.9 | BJKHBEAE_02911 | -
rxn06698_c0: (3R)-3-Hydroxypalmitoyl-[acyl-carrier protein] hydro-lyase | R-3-hydroxypalmitoyl-acyl-carrierprotein- <=> H2O + 2-Hexadecenoyl-[acyl-carrier protein] | cytosol | 4.2.1.59 | BJKHBEAE_00449 or BJKHBEAE_01671 | -
rxn07579_c0: rxn07579 | H+ + NADH + (2E)-Octadecenoyl-[acp] => NAD + Stearoyl-[acyl-carrier protein] | cytosol | 1.3.1.9 | BJKHBEAE_02911 | -
rxn07987_c0: 3-oxoacyl-[acyl-carrier-protein] reductase (n-C12:1) | H+ + NADPH + 3-oxo-cis-dodec-5-enoyl-[acyl-carrier protein] <=> NADP + (R)-3-hydroxy-cis-dodec-5-enoyl-[acyl-carrier protein] | cytosol | 1.1.1.100 | BJKHBEAE_01366 | -
rxn07976_c0: 3-hydroxyacyl-[acyl-carrier-protein] dehydratase (n-C12:1) | (R)-3-hydroxy-cis-dodec-5-enoyl-[acyl-carrier protein] => H2O + trans-3-cis-5-dodecenoyl-[acyl-carrier protein] | cytosol | 4.2.1.59 | BJKHBEAE_00449 or BJKHBEAE_01671 | -
rxn08386_c0: enoyl-[acyl-carrier-protein] reductase (NADH) (n-C12:1) | H+ + NADH + trans-3-cis-5-dodecenoyl-[acyl-carrier protein] <=> NAD + cis-dodec-5-enoyl-[acyl-carrier protein] | cytosol | 1.3.1.9 | BJKHBEAE_02911 | -
rxn07989_c0: 3-oxoacyl-[acyl-carrier-protein] reductase (n-C14:1) | H+ + NADPH + 3-oxo-cis-myristol-7-eoyl-[acyl-carrier protein] <=> NADP + (R)-3-hydroxy-cis-myristol-7-eoyl-[acyl-carrier protein] | cytosol | 1.1.1.100 | BJKHBEAE_01366 | -
rxn07977_c0: 3-hydroxyacyl-[acyl-carrier-protein] dehydratase (n-C14:1) | (R)-3-hydroxy-cis-myristol-7-eoyl-[acyl-carrier protein] => H2O + trans-3-cis-7-myristoleoyl-[acyl-carrier protein] | cytosol | 4.2.1.59 | BJKHBEAE_00449 or BJKHBEAE_01671 | -
rxn08390_c0: enoyl-[acyl-carrier-protein] reductase (NADH) (n-C14:1) | H+ + NADH + trans-3-cis-7-myristoleoyl-[acyl-carrier protein] <=> NAD + Tetradecenoyl-ACP | cytosol | 1.3.1.9 | BJKHBEAE_02911 | -
rxn07991_c0: 3-oxoacyl-[acyl-carrier-protein] reductase (n-C16:1) | H+ + NADPH + 3-oxo-cis-palm-9-eoyl-[acyl-carrier protein] <=> NADP + (R)-3-hydroxy-cis-palm-9-eoyl-[acyl-carrier protein] | cytosol | 1.1.1.100 | BJKHBEAE_01366 | -
rxn07978_c0: 3-hydroxyacyl-[acyl-carrier-protein] dehydratase (n-C16:1) | (R)-3-hydroxy-cis-palm-9-eoyl-[acyl-carrier protein] => H2O + trans-3-cis-9-palmitoleoyl-[acyl-carrier protein] | cytosol | 4.2.1.59 | BJKHBEAE_00449 or BJKHBEAE_01671 | -
rxn08394_c0: enoyl-[acyl-carrier-protein] reductase (NADH) (n-C16:1) | H+ + NADH + trans-3-cis-9-palmitoleoyl-[acyl-carrier protein] <=> NAD + Hexadecenoyl-ACP | cytosol | 1.3.1.9 | BJKHBEAE_02911 | -
rxn07992_c0: 3-oxoacyl-[acyl-carrier-protein] reductase (n-C18:0) | H+ + NADPH + 3-Oxooctadecanoyl-[acyl-carrier protein] <=> NADP + R-3-Hydroxyoctadecanoyl-acyl-carrierprotein- | cytosol | 1.1.1.100 | BJKHBEAE_01366 | -
rxn07979_c0: 3-hydroxyacyl-[acyl-carrier-protein] dehydratase (n-C18:0) | R-3-Hydroxyoctadecanoyl-acyl-carrierprotein- => H2O + trans-octadec-2-enoyl-[acyl-carrier protein] | cytosol | 4.2.1.59 | BJKHBEAE_00449 or BJKHBEAE_01671 | -
rxn07993_c0: 3-oxoacyl-[acyl-carrier-protein] reductase (n-C18:1) | H+ + NADPH + 3-oxo-cis-vacc-11-enoyl-[acyl-carrier protein] <=> NADP + (R)-3-hydroxy-cis-vacc-11-enoyl-[acyl-carrier protein] | cytosol | 1.1.1.100 | BJKHBEAE_01366 | -
rxn07980_c0: 3-hydroxyacyl-[acyl-carrier-protein] dehydratase (n-C18:1) | (R)-3-hydroxy-cis-vacc-11-enoyl-[acyl-carrier protein] => H2O + trans-3-cis-11-vacceoyl-[acyl-carrier protein] | cytosol | 4.2.1.59 | BJKHBEAE_00449 or BJKHBEAE_01671 | -
rxn08398_c0: enoyl-[acyl-carrier-protein] reductase (NADH) (n-C18:1) | H+ + NADH + trans-3-cis-11-vacceoyl-[acyl-carrier protein] <=> NAD + Octadecenoyl-ACP | cytosol | 1.3.1.9 | BJKHBEAE_02911 | -
rxn09456_c0: fatty-acyl-ACP hydrolase | H2O + Octadecanoyl-ACP => H+ + ACP + ocdca | cytosol | 3.1.2.14 | BJKHBEAE_02559 | -